Path2Models BMID000000142771: Linoleic acid metabolism
Organism: Helicobacter pylori Puno135
1 reaction and 1 gene.
The model assigns no subsystems; reactions are grouped by the KEGG pathway of their KEGG reaction, so a group may be only a fragment of its pathway. Arrows are two-way because the pipeline did not curate directions.

reaction | equation | compartment | EC | gene rule | PMID
MNXR48787_i: Phosphatidylcholine 2-acylhydrolase | linoleate + 1-acylglycerophosphocholine <-> a 1,2-diacyl-sn-glycero-3-phosphocholine + H2O | intracellular | 3.1.1.4 | HPPN135_02450 | -